AGORA 1.03 Corynebacterium kroppenstedtii DSM 44385: genome-scale metabolic model of Corynebacterium kroppenstedtii DSM 44385
AGORA reconstructs the metabolism of human gut microbes semi-automatically (Magnusdottir et al. 2017, PMID 27893703).

The model has 1276 reactions, 1126 metabolites and 682 genes. Metabolites by compartment: cytosol 996, extracellular space 130.

Subsystems (reactions, genes):
- Transport, extracellular: 145, 69
- Exchange/demand reaction: 135, 98
- Glycerophospholipid metabolism: 124, 14
- Fatty acid synthesis: 116, 10
- Nucleotide interconversion: 60, 29
- Cell wall biosynthesis: 41, 21
- Vitamin B12 metabolism: 35, 36
- Glycolysis/gluconeogenesis: 34, 35
- Valine, leucine, and isoleucine metabolism: 32, 26
- Folate metabolism: 29, 18
- Lipopolysaccharide biosynthesis: 29, 2
- Arginine and proline metabolism: 21, 19
- Methionine and cysteine metabolism: 21, 20
- Citric acid cycle: 20, 16
- Peptide metabolism: 18, 4
- Glycine, serine, alanine, and threonine metabolism: 18, 19
- Pentose phosphate pathway: 18, 16
- Vitamin B2 metabolism: 15, 11
- Terpenoid backbone biosynthesis: 15, 2
- Pyruvate metabolism: 13, 15
- Histidine metabolism: 13, 14
- NAD metabolism: 13, 11
- CoA synthesis: 12, 9
- Purine synthesis: 12, 14
- Starch and sucrose metabolism: 12, 6
- Pyrimidine synthesis: 12, 14
- Phenylalanine metabolism: 12, 14
- Ubiquinone and other terpenoid-quinone biosynthesis: 12, 8
- Lysine metabolism: 11, 8
- Propanoate metabolism: 11, 14
- Purine catabolism: 11, 7
- Thiamine metabolism: 11, 9
- Butanoate metabolism: 10, 12
- Tryptophan metabolism: 10, 12
- Heme synthesis: 10, 9
- Aminosugar metabolism: 9, 8
- Alanine and aspartate metabolism: 9, 8
- Pyrimidine catabolism: 9, 5
- Vitamin B6 metabolism: 8, 6
- Fatty acid oxidation: 8, 3
- Reactions with no subsystem: 8, 13
- Glutamate metabolism: 8, 10
- Fructose and mannose metabolism: 7, 6
- Urea cycle: 6, 5
- Biotin metabolism: 6, 6
- Sulfur metabolism: 6, 7
- Galactose metabolism: 6, 6
- Squalene and cholesterol synthesis: 6, 6
- Glyoxylate and dicarboxylate metabolism: 6, 3
- Tyrosine metabolism: 5, 6
- beta-Alanine metabolism: 5, 3
- Glutathione metabolism: 5, 6
- Pentose and glucuronate interconversions: 5, 8
- Oxidative phosphorylation: 5, 7
- Unassigned: 5, 4
- Nucleotide salvage pathway: 4, 5
- Inositol phosphate metabolism: 4, 2
- Cholesterol metabolism: 3, 2
- Ascorbate and aldarate metabolism: 3, 2
- Nitrogen metabolism: 3, 2
- ROS detoxification: 3, 3
- Nucleotide sugar metabolism: 2, 2
- tRNA Charging: 2, 2
- Miscellaneous: 2, 2
- Benzoate degradation: 1, 1
- Tetrahydrobiopterin metabolism: 1, 1
- Bile acid synthesis: 1, 1
- Lipoate metabolism: 1, 2
- Selenoamino acid metabolism: 1, 1
- Others: 1, 1
- CoA catabolism: 1, 1

Biomass reaction biomass415: 0.0030965 10-Formyltetrahydrofolate + 0.0030965 2-Demethylmenaquinone 8 + 0.0030965 5-Methyltetrahydrofolate + 0.0030965 acyl carrier protein + 0.025011 Peptidoglycan polymer (n subunits) + 0.0030965 Adenosylcobalamin + 0.42793 L-alanine + 0.0030965 S-Adenosyl-L-methionine + 0.2467 L-argininium(1+) + 0.20083 L-asparagine + 0.20083 L-aspartate(1-) + 40.1102 ATP + 0.0030965 calcium(2+) + 0.0030965 Chloride + 0.010648 cardiolipin (tetraoctadecanoyl, n-C18:0) + 0.010648 cardiolipin (14-methyl-hexadecanoyl, anteiso-C17) + 0.010648 cardiolipin (15-methyl-hexadecanoyl, iso-C17) + 0.0030965 Coenzyme A + 0.0030965 Co2+ + 0.025011 core oligosaccharide lipid A + 0.084104 CTP + 0.0030965 Cu2+ + 0.076146 L-cysteine + 0.013629 dATP + 0.018409 dCTP + 0.018409 dGTP + DNA replication + 0.013629 dTTP + 0.0030965 Flavin adenine dinucleotide oxidized + 0.0030965 Fe2+ + 0.0030965 Fe3+ + 0.21909 L-glutamine + 0.21909 L-glutamate(1-) + 0.50987 Glycine + 0.0030965 Reduced glutathione + 0.13541 GTP + 35.5403 Water + 0.079264 L-histidine + 0.2418 L-isoleucine + 0.0030965 potassium + 0.37539 L-leucine + 0.28544 L-lysinium(1+) + 0.1278 L-methionine + 0.0030965 magnesium + 0.0030965 Mn2+ + 0.0030965 Menaquinone 8 + 0.0030965 Nicotinamide adenine dinucleotide + 0.0030965 Nicotinamide adenine dinucleotide phosphate + 0.010648 phosphatidylethanolamine (dioctadecanoyl, n-C18:0) + 0.010648 Phosphatidylethanolamine (14-methyl-hexadecanoyl, anteiso-C17) + 0.010648 Phosphatidylethanolamine (15-methyl-hexadecanoyl, iso-C17) + 0.010648 Phosphatidylglycerol (dioctadecanoyl, n-C18:0) + 0.010648 Phosphatidylglycerol (14-methyl-hexadecanoyl, anteiso-C17) + 0.010648 Phosphatidylglycerol (15-methyl-hexadecanoyl, iso-C17) + 0.15452 L-phenylalanine + 0.0030965 Protoheme + 0.18435 L-proline + Protein biosynthesis + 0.0030965 Putrescine + 0.0030965 Pyridoxal 5-phosphate + 0.0030965 Ubiquinone-8 + 0.0030965 Riboflavin + RNA transcription + 0.17946 L-serine + 0.0030965 Siroheme + 0.0030965 sulfate + 0.0030965 Spermidine + 0.0030965 5,6,7,8-Tetrahydrofolate + 0.0030965 Thiamine diphosphate + 0.21107 L-threonine + 0.047202 L-tryptophan + 0.12068 L-tyrosine + 0.025011 Undecaprenyl diphosphate + 0.090832 UTP + 0.35223 L-valine + 0.0030965 Zinc => 0.025011 Peptidoglycan polymer (n-1 subunits) + 40 ADP + 0.0030965 apoprotein + Produced biomass + 0.0030965 Cobinamide + 0.0030965 5,6-Dimethylbenzimidazole + 40 proton + 39.9969 hydrogenphosphate + 0.4846 Diphosphate